Recon3D_copy (cdanielmachado/fluxbound): Transport, Lysosomal (part 3 of 15)
Organism: Homo sapiens
104 reactions and 26 genes.
The model file names no subsystems; reactions are grouped by the subsystem or pathway that their identifiers have in BiGG, VMH, KEGG or MetaCyc, so a group may be only a fragment of its pathway.

(continued) ATP6V1H and ATP6V1A and ATP6V1B1 and ATP6V0C and ATP6V0B and ATP6V0E1 and ATP6V1E2 and ATP6V1F) or (TCIRG1 and ATP6V1G3 and ATP6V0D2 and ATP6V1C2 and ATP6V1D and ATP6V1H and ATP6V1A and ATP6V1B2 and ATP6V0C and ATP6V1E1 and ATP6V0B and ATP6V0E1 and ATP6V1F) or (TCIRG1 and ATP6V1G3 and ATP6V0D2 and ATP6V1C2 and ATP6V1D and ATP6V1H and ATP6V1A and ATP6V1B2 and ATP6V0C and ATP6V0B and ATP6V0E1 and ATP6V1E2 and ATP6V1F) or (TCIRG1 and ATP6V1G3 and ATP6V0D2 and ATP6V1D and ATP6V1H and ATP6V1A and ATP6V1B1 and ATP6V0C and ATP6V1C1 and ATP6V1E1 and ATP6V0B and ATP6V0E1 and ATP6V1F) or (TCIRG1 and ATP6V1G3 and ATP6V0D2 and ATP6V1D and ATP6V1H and ATP6V1A and ATP6V1B1 and ATP6V0C and ATP6V1C1 and ATP6V0B and ATP6V0E1 and ATP6V1E2 and ATP6V1F) or (TCIRG1 and ATP6V1G3 and ATP6V0D2 and ATP6V1D and ATP6V1H and ATP6V1A and ATP6V1B1 and ATP6V0C and ATP6V1C1 and ATP6V1E1 and ATP6V0B and ATP6V0E1 and ATP6V1F) or (TCIRG1 and ATP6V1G3 and ATP6V0D2 and ATP6V1D and ATP6V1H and ATP6V1A and ATP6V1B1 and ATP6V0C and ATP6V1C1 and ATP6V0B and ATP6V0E1 and ATP6V1E2 and ATP6V1F) or (TCIRG1 and ATP6V1G3 and ATP6V0D2 and ATP6V1D and ATP6V1H and ATP6V1A and ATP6V1B2 and ATP6V0C and ATP6V1C1 and ATP6V1E1 and ATP6V0B and ATP6V0E1 and ATP6V1F) or (TCIRG1 and ATP6V1G3 and ATP6V0D2 and ATP6V1D and ATP6V1H and ATP6V1A and ATP6V1B2 and ATP6V0C and ATP6V1C1 and ATP6V0B and ATP6V0E1 and ATP6V1E2 and ATP6V1F) or (TCIRG1 and ATP6V1G3 and ATP6V0D2 and ATP6V1D and ATP6V1H and ATP6V1A and ATP6V1B2 and ATP6V0C and ATP6V1C1 and ATP6V1E1 and ATP6V0B and ATP6V0E1 and ATP6V1F) or (TCIRG1 and ATP6V1G3 and ATP6V0D2 and ATP6V1D and ATP6V1H and ATP6V1A and ATP6V1B2 and ATP6V0C and ATP6V1C1 and ATP6V0B and ATP6V0E1 and ATP6V1E2 and ATP6V1F) or (TCIRG1 and ATP6V1G3 and ATP6V0D2 and ATP6V1D and ATP6V1H and ATP6V1A and ATP6V1B1 and ATP6V0C and ATP6V1C1 and ATP6V1E1 and ATP6V0B and ATP6V0E1 and ATP6V1F) or (TCIRG1 and ATP6V1G3 and ATP6V0D2 and ATP6V1D and ATP6V1H and ATP6V1A and ATP6V1B1 and ATP6V0C and ATP6V1C1 and ATP6V0B and ATP6V0E1 and ATP6V1E2 and ATP6V1F) or (TCIRG1 and ATP6V1G3 and ATP6V0D2 and ATP6V1D and ATP6V1H and ATP6V1A and ATP6V1B1 and ATP6V0C and ATP6V1C1 and ATP6V1E1 and ATP6V0B and ATP6V0E1 and ATP6V1F) or (TCIRG1 and ATP6V1G3 and ATP6V0D2 and ATP6V1D and ATP6V1H and ATP6V1A and ATP6V1B1 and ATP6V0C and ATP6V1C1 and ATP6V0B and ATP6V0E1 and ATP6V1E2 and ATP6V1F) or (TCIRG1 and ATP6V1G3 and ATP6V0D2 and ATP6V1D and ATP6V1H and ATP6V1A and ATP6V1B2 and ATP6V0C and ATP6V1C1 and ATP6V1E1 and ATP6V0B and ATP6V0E1 and ATP6V1F) or (TCIRG1 and ATP6V1G3 and ATP6V0D2 and ATP6V1D and ATP6V1H and ATP6V1A and ATP6V1B2 and ATP6V0C and ATP6V1C1 and ATP6V0B and ATP6V0E1 and ATP6V1E2 and ATP6V1F) or (TCIRG1 and ATP6V1G3 and ATP6V0D2 and ATP6V1D and ATP6V1H and ATP6V1A and ATP6V1B2 and ATP6V0C and ATP6V1C1 and ATP6V1E1 and ATP6V0B and ATP6V0E1 and ATP6V1F) or (TCIRG1 and ATP6V1G3 and ATP6V0D2 and ATP6V1D and ATP6V1H and ATP6V1A and ATP6V1B2 and ATP6V0C and ATP6V1C1 and ATP6V0B and ATP6V0E1 and ATP6V1E2 and ATP6V1F) or (TCIRG1 and ATP6V1G3 and ATP6V0D2 and ATP6V1D and ATP6V1H and ATP6V1A and ATP6V1B1 and ATP6V0C and ATP6V1C1 and ATP6V1E1 and ATP6V0B and ATP6V0E1 and ATP6V1F) or (TCIRG1 and ATP6V1G3 and ATP6V0D2 and ATP6V1D and ATP6V1H and ATP6V1A and ATP6V1B1 and ATP6V0C and ATP6V1C1 and ATP6V0B and ATP6V0E1 and ATP6V1E2 and ATP6V1F) or (TCIRG1 and ATP6V1G3 and ATP6V0D2 and ATP6V1D and ATP6V1H and ATP6V1A and ATP6V1B1 and ATP6V0C and ATP6V1C1 and ATP6V1E1 and ATP6V0B and ATP6V0E1 and ATP6V1F) or (TCIRG1 and ATP6V1G3 and ATP6V0D2 and ATP6V1D and ATP6V1H and ATP6V1A and ATP6V1B1 and ATP6V0C and ATP6V1C1 and ATP6V0B and ATP6V0E1 and ATP6V1E2 and ATP6V1F) or (TCIRG1 and ATP6V1G3 and ATP6V0D2 and ATP6V1D and ATP6V1H and ATP6V1A and ATP6V1B2 and ATP6V0C and ATP6V1C1 and ATP6V1E1 and ATP6V0B and ATP6V0E1 and ATP6V1F) or (TCIRG1 and ATP6V1G3 and ATP6V0D2 and ATP6V1D and ATP6V1H and ATP6V1A and ATP6V1B2 and ATP6V0C and ATP6V1C1 and ATP6V0B and ATP6V0E1 and ATP6V1E2 and ATP6V1F) or (TCIRG1 and ATP6V1G3 and ATP6V0D2 and ATP6V1D and ATP6V1H and ATP6V1A and ATP6V1B2 and ATP6V0C and ATP6V1C1 and ATP6V1E1 and ATP6V0B and ATP6V0E1 and ATP6V1F) or (TCIRG1 and ATP6V1G3 and ATP6V0D2 and ATP6V1D and ATP6V1H and ATP6V1A and ATP6V1B2 and ATP6V0C and ATP6V1C1 and ATP6V0B and ATP6V0E1 and ATP6V1E2 and ATP6V1F) or (TCIRG1 and ATP6V1G3 and ATP6V1C2 and ATP6V1D and ATP6V1H and ATP6V1A and ATP6V1B1 and ATP6V0C and ATP6V1E1 and ATP6V0B and ATP6V0E1 and ATP6V0D1 and ATP6V1F) or (TCIRG1 and ATP6V1G3 and ATP6V1C2 and ATP6V1D and ATP6V1H and ATP6V1A and ATP6V1B1 and ATP6V0C and ATP6V0B and ATP6V0E1 and ATP6V1E2 and ATP6V0D1 and ATP6V1F) or (TCIRG1 and ATP6V1G3 and ATP6V1C2 and ATP6V1D and ATP6V1H and ATP6V1A and ATP6V1B2 and ATP6V0C and ATP6V1E1 and ATP6V0B and ATP6V0E1 and ATP6V0D1 and ATP6V1F) or (TCIRG1 and ATP6V1G3 and ATP6V1C2 and ATP6V1D and ATP6V1H and ATP6V1A and ATP6V1B2 and ATP6V0C and ATP6V0B and ATP6V0E1 and ATP6V1E2 and ATP6V0D1 and ATP6V1F) or (TCIRG1 and ATP6V1G3 and ATP6V1C2 and ATP6V1D and ATP6V1H and ATP6V1A and ATP6V1B1 and ATP6V0C and ATP6V1E1 and ATP6V0B and ATP6V0E1 and ATP6V0D1 and ATP6V1F) or (TCIRG1 and ATP6V1G3 and ATP6V1C2 and ATP6V1D and ATP6V1H and ATP6V1A and ATP6V1B1 and ATP6V0C and ATP6V0B and ATP6V0E1 and ATP6V1E2 and ATP6V0D1 and ATP6V1F) or (TCIRG1 and ATP6V1G3 and ATP6V1C2 and ATP6V1D and ATP6V1H and ATP6V1A and ATP6V1B2 and ATP6V0C and ATP6V1E1 and ATP6V0B and ATP6V0E1 and ATP6V0D1 and ATP6V1F) or (TCIRG1 and ATP6V1G3 and ATP6V1C2 and ATP6V1D and ATP6V1H and ATP6V1A and ATP6V1B2 and ATP6V0C and ATP6V0B and ATP6V0E1 and ATP6V1E2 and ATP6V0D1 and ATP6V1F) or (TCIRG1 and ATP6V1G3 and ATP6V1C2 and ATP6V1D and ATP6V1H and ATP6V1A and ATP6V1B1 and ATP6V0C and ATP6V1E1 and ATP6V0B and ATP6V0E1 and ATP6V0D1 and ATP6V1F) or (TCIRG1 and ATP6V1G3 and ATP6V1C2 and ATP6V1D and ATP6V1H and ATP6V1A and ATP6V1B1 and ATP6V0C and ATP6V0B and ATP6V0E1 and ATP6V1E2 and ATP6V0D1 and ATP6V1F) or (TCIRG1 and ATP6V1G3 and ATP6V1C2 and ATP6V1D and ATP6V1H and ATP6V1A and ATP6V1B2 and ATP6V0C and ATP6V1E1 and ATP6V0B and ATP6V0E1 and ATP6V0D1 and ATP6V1F) or (TCIRG1 and ATP6V1G3 and ATP6V1C2 and ATP6V1D and ATP6V1H and ATP6V1A and ATP6V1B2 and ATP6V0C and ATP6V0B and ATP6V0E1 and ATP6V1E2 and ATP6V0D1 and ATP6V1F) or (TCIRG1 and ATP6V1G3 and ATP6V1D and ATP6V1H and ATP6V1A and ATP6V1B1 and ATP6V0C and ATP6V1C1 and ATP6V1E1 and ATP6V0B and ATP6V0E1 and ATP6V0D1 and ATP6V1F) or (TCIRG1 and ATP6V1G3 and ATP6V1D and ATP6V1H and ATP6V1A and ATP6V1B1 and ATP6V0C and ATP6V1C1 and ATP6V0B and ATP6V0E1 and ATP6V1E2 and ATP6V0D1 and ATP6V1F) or (TCIRG1 and ATP6V1G3 and ATP6V1D and ATP6V1H and ATP6V1A and ATP6V1B1 and ATP6V0C and ATP6V1C1 and ATP6V1E1 and ATP6V0B and ATP6V0E1 and ATP6V0D1 and ATP6V1F) or (TCIRG1 and ATP6V1G3 and ATP6V1D and ATP6V1H and ATP6V1A and ATP6V1B1 and ATP6V0C and ATP6V1C1 and ATP6V0B and ATP6V0E1 and ATP6V1E2 and ATP6V0D1 and ATP6V1F) or (TCIRG1 and ATP6V1G3 and ATP6V1D and ATP6V1H and ATP6V1A and ATP6V1B2 and ATP6V0C and ATP6V1C1 and ATP6V1E1 and ATP6V0B and ATP6V0E1 and ATP6V0D1 and ATP6V1F) or (TCIRG1 and ATP6V1G3 and ATP6V1D and ATP6V1H and ATP6V1A and ATP6V1B2 and ATP6V0C and ATP6V1C1 and ATP6V0B and ATP6V0E1 and ATP6V1E2 and ATP6V0D1 and ATP6V1F) or (TCIRG1 and ATP6V1G3 and ATP6V1D and ATP6V1H and ATP6V1A and ATP6V1B2 and ATP6V0C and ATP6V1C1 and ATP6V1E1 and ATP6V0B and ATP6V0E1 and ATP6V0D1 and ATP6V1F) or (TCIRG1 and ATP6V1G3 and ATP6V1D and ATP6V1H and ATP6V1A and ATP6V1B2 and ATP6V0C and ATP6V1C1 and ATP6V0B and ATP6V0E1 and ATP6V1E2 and ATP6V0D1 and ATP6V1F) or (TCIRG1 and ATP6V1G3 and ATP6V1D and ATP6V1H and ATP6V1A and ATP6V1B1 and ATP6V0C and ATP6V1C1 and ATP6V1E1 and ATP6V0B and ATP6V0E1 and ATP6V0D1 and ATP6V1F) or (TCIRG1 and ATP6V1G3 and ATP6V1D and ATP6V1H and ATP6V1A and ATP6V1B1 and ATP6V0C and ATP6V1C1 and ATP6V0B and ATP6V0E1 and ATP6V1E2 and ATP6V0D1 and ATP6V1F) or (TCIRG1 and ATP6V1G3 and ATP6V1D and ATP6V1H and ATP6V1A and ATP6V1B1 and ATP6V0C and ATP6V1C1 and ATP6V1E1 and ATP6V0B and ATP6V0E1 and ATP6V0D1 and ATP6V1F) or (TCIRG1 and ATP6V1G3 and ATP6V1D and ATP6V1H and ATP6V1A and ATP6V1B1 and ATP6V0C and ATP6V1C1 and ATP6V0B and ATP6V0E1 and ATP6V1E2 and ATP6V0D1 and ATP6V1F) or (TCIRG1 and ATP6V1G3 and ATP6V1D and ATP6V1H and ATP6V1A and ATP6V1B2 and ATP6V0C and ATP6V1C1 and ATP6V1E1 and ATP6V0B and ATP6V0E1 and ATP6V0D1 and ATP6V1F) or (TCIRG1 and ATP6V1G3 and ATP6V1D and ATP6V1H and ATP6V1A and ATP6V1B2 and ATP6V0C and ATP6V1C1 and ATP6V0B and ATP6V0E1 and ATP6V1E2 and ATP6V0D1 and ATP6V1F) or (TCIRG1 and ATP6V1G3 and ATP6V1D and ATP6V1H and ATP6V1A and ATP6V1B2 and ATP6V0C and ATP6V1C1 and ATP6V1E1 and ATP6V0B and ATP6V0E1 and ATP6V0D1 and ATP6V1F) or (TCIRG1 and ATP6V1G3 and ATP6V1D and ATP6V1H and ATP6V1A and ATP6V1B2 and ATP6V0C and ATP6V1C1 and ATP6V0B and ATP6V0E1 and ATP6V1E2 and ATP6V0D1 and ATP6V1F) or (TCIRG1 and ATP6V1G3 and ATP6V1D and ATP6V1H and ATP6V1A and ATP6V1B1 and ATP6V0C and ATP6V1C1 and ATP6V1E1 and ATP6V0B and ATP6V0E1 and ATP6V0D1 and ATP6V1F) or (TCIRG1 and ATP6V1G3 and ATP6V1D and ATP6V1H and ATP6V1A and ATP6V1B1 and ATP6V0C and ATP6V1C1 and ATP6V0B and ATP6V0E1 and ATP6V1E2 and ATP6V0D1 and ATP6V1F) or (TCIRG1 and ATP6V1G3 and ATP6V1D and ATP6V1H and ATP6V1A and ATP6V1B1 and ATP6V0C and ATP6V1C1 and ATP6V1E1 and ATP6V0B and ATP6V0E1 and ATP6V0D1 and ATP6V1F) or (TCIRG1 and ATP6V1G3 and ATP6V1D and ATP6V1H and ATP6V1A and ATP6V1B1 and ATP6V0C and ATP6V1C1 and ATP6V0B and ATP6V0E1 and ATP6V1E2 and ATP6V0D1 and ATP6V1F) or (TCIRG1 and ATP6V1G3 and ATP6V1D and ATP6V1H and ATP6V1A and ATP6V1B2 and ATP6V0C and ATP6V1C1 and ATP6V1E1 and ATP6V0B and ATP6V0E1 and ATP6V0D1 and ATP6V1F) or (TCIRG1 and ATP6V1G3 and ATP6V1D and ATP6V1H and ATP6V1A and ATP6V1B2 and ATP6V0C and ATP6V1C1 and ATP6V0B and ATP6V0E1 and ATP6V1E2 and ATP6V0D1 and ATP6V1F) or (TCIRG1 and ATP6V1G3 and ATP6V1D and ATP6V1H and ATP6V1A and ATP6V1B2 and ATP6V0C and ATP6V1C1 and ATP6V1E1 and ATP6V0B and ATP6V0E1 and ATP6V0D1 and ATP6V1F) or (TCIRG1 and ATP6V1G3 and ATP6V1D and ATP6V1H and ATP6V1A and ATP6V1B2 and ATP6V0C and ATP6V1C1 and ATP6V0B and ATP6V0E1 and ATP6V1E2 and ATP6V0D1 and ATP6V1F) or (TCIRG1 and ATP6V1G3 and ATP6V0D2 and ATP6V1C2 and ATP6V1D and ATP6V1H and ATP6V1A and ATP6V1B1 and ATP6V0C and ATP6V1E1 and ATP6V0B and ATP6V0E1 and ATP6V1F) or (TCIRG1 and ATP6V1G3 and ATP6V0D2 and ATP6V1C2 and ATP6V1D and ATP6V1H and ATP6V1A and ATP6V1B1 and ATP6V0C and ATP6V0B and ATP6V0E1 and ATP6V1E2 and ATP6V1F) or (TCIRG1 and ATP6V1G3 and ATP6V0D2 and ATP6V1C2 and ATP6V1D and ATP6V1H and ATP6V1A and ATP6V1B2 and ATP6V0C and ATP6V1E1 and ATP6V0B and ATP6V0E1 and ATP6V1F) or (TCIRG1 and ATP6V1G3 and ATP6V0D2 and ATP6V1C2 and ATP6V1D and ATP6V1H and ATP6V1A and ATP6V1B2 and ATP6V0C and ATP6V0B and ATP6V0E1 and ATP6V1E2 and ATP6V1F) or (TCIRG1 and ATP6V1G3 and ATP6V0D2 and ATP6V1C2 and ATP6V1D and ATP6V1H and ATP6V1A and ATP6V1B1 and ATP6V0C and ATP6V1E1 and ATP6V0B and ATP6V0E1 and ATP6V1F) or (TCIRG1 and ATP6V1G3 and ATP6V0D2 and ATP6V1C2 and ATP6V1D and ATP6V1H and ATP6V1A and ATP6V1B1 and ATP6V0C and ATP6V0B and ATP6V0E1 and ATP6V1E2 and ATP6V1F) or (TCIRG1 and ATP6V1G3 and ATP6V0D2 and ATP6V1C2 and ATP6V1D and ATP6V1H and ATP6V1A and ATP6V1B2 and ATP6V0C and ATP6V1E1 and ATP6V0B and ATP6V0E1 and ATP6V1F) or (TCIRG1 and ATP6V1G3 and ATP6V0D2 and ATP6V1C2 and ATP6V1D and ATP6V1H and ATP6V1A and ATP6V1B2 and ATP6V0C and ATP6V0B and ATP6V0E1 and ATP6V1E2 and ATP6V1F) or (TCIRG1 and ATP6V1G3 and ATP6V0D2 and ATP6V1C2 and ATP6V1D and ATP6V1H and ATP6V1A and ATP6V1B1 and ATP6V0C and ATP6V1E1 and ATP6V0B and ATP6V0E1 and ATP6V1F) or (TCIRG1 and ATP6V1G3 and ATP6V0D2 and ATP6V1C2 and ATP6V1D and ATP6V1H and ATP6V1A and ATP6V1B1 and ATP6V0C and ATP6V0B and ATP6V0E1 and ATP6V1E2 and ATP6V1F) or (TCIRG1 and ATP6V1G3 and ATP6V0D2 and ATP6V1C2 and ATP6V1D and ATP6V1H and ATP6V1A and ATP6V1B2 and ATP6V0C and ATP6V1E1 and ATP6V0B and ATP6V0E1 and ATP6V1F) or (TCIRG1 and ATP6V1G3 and ATP6V0D2 and ATP6V1C2 and ATP6V1D and ATP6V1H and ATP6V1A and ATP6V1B2 and ATP6V0C and ATP6V0B and ATP6V0E1 and ATP6V1E2 and ATP6V1F) or (TCIRG1 and ATP6V1G3 and ATP6V0D2 and ATP6V1D and ATP6V1H and ATP6V1A and ATP6V1B1 and ATP6V0C and ATP6V1C1 and ATP6V1E1 and ATP6V0B and ATP6V0E1 and ATP6V1F) or (TCIRG1 and ATP6V1G3 and ATP6V0D2 and ATP6V1D and ATP6V1H and ATP6V1A and ATP6V1B1 and ATP6V0C and ATP6V1C1 and ATP6V0B and ATP6V0E1 and ATP6V1E2 and ATP6V1F) or (TCIRG1 and ATP6V1G3 and ATP6V0D2 and ATP6V1D and ATP6V1H and ATP6V1A and ATP6V1B1 and ATP6V0C and ATP6V1C1 and ATP6V1E1 and ATP6V0B and ATP6V0E1 and ATP6V1F) or (TCIRG1 and ATP6V1G3 and ATP6V0D2 and ATP6V1D and ATP6V1H and ATP6V1A and ATP6V1B1 and ATP6V0C and ATP6V1C1 and ATP6V0B and ATP6V0E1 and ATP6V1E2 and ATP6V1F) or (TCIRG1 and ATP6V1G3 and ATP6V0D2 and ATP6V1D and ATP6V1H and ATP6V1A and ATP6V1B2 and ATP6V0C and ATP6V1C1 and ATP6V1E1 and ATP6V0B and ATP6V0E1 and ATP6V1F) or (TCIRG1 and ATP6V1G3 and ATP6V0D2 and ATP6V1D and ATP6V1H and ATP6V1A and ATP6V1B2 and ATP6V0C and ATP6V1C1 and ATP6V0B and ATP6V0E1 and ATP6V1E2 and ATP6V1F) or (TCIRG1 and ATP6V1G3 and ATP6V0D2 and ATP6V1D and ATP6V1H and ATP6V1A and ATP6V1B2 and ATP6V0C and ATP6V1C1 and ATP6V1E1 and ATP6V0B and ATP6V0E1 and ATP6V1F) or (TCIRG1 and ATP6V1G3 and ATP6V0D2 and ATP6V1D and ATP6V1H and ATP6V1A and ATP6V1B2 and ATP6V0C and ATP6V1C1 and ATP6V0B and ATP6V0E1 and ATP6V1E2 and ATP6V1F) or (TCIRG1 and ATP6V1G3 and ATP6V0D2 and ATP6V1D and ATP6V1H and ATP6V1A and ATP6V1B1 and ATP6V0C and ATP6V1C1 and ATP6V1E1 and ATP6V0B and ATP6V0E1 and ATP6V1F) or (TCIRG1 and ATP6V1G3 and ATP6V0D2 and ATP6V1D and ATP6V1H and ATP6V1A and ATP6V1B1 and ATP6V0C and ATP6V1C1 and ATP6V0B and ATP6V0E1 and ATP6V1E2 and ATP6V1F) or (TCIRG1 and ATP6V1G3 and ATP6V0D2 and ATP6V1D and ATP6V1H and ATP6V1A and ATP6V1B1 and ATP6V0C and ATP6V1C1 and ATP6V1E1 and ATP6V0B and ATP6V0E1 and ATP6V1F) or (TCIRG1 and ATP6V1G3 and ATP6V0D2 and ATP6V1D and ATP6V1H and ATP6V1A and ATP6V1B1 and ATP6V0C and ATP6V1C1 and ATP6V0B and ATP6V0E1 and ATP6V1E2 and ATP6V1F) or (TCIRG1 and ATP6V1G3 and ATP6V0D2 and ATP6V1D and ATP6V1H and ATP6V1A and ATP6V1B2 and ATP6V0C and ATP6V1C1 and ATP6V1E1 and ATP6V0B and ATP6V0E1 and ATP6V1F) or (TCIRG1 and ATP6V1G3 and ATP6V0D2 and ATP6V1D and ATP6V1H and ATP6V1A and ATP6V1B2 and ATP6V0C and ATP6V1C1 and ATP6V0B and ATP6V0E1 and ATP6V1E2 and ATP6V1F) or (TCIRG1 and ATP6V1G3 and ATP6V0D2 and ATP6V1D and ATP6V1H and ATP6V1A and ATP6V1B2 and ATP6V0C and ATP6V1C1 and ATP6V1E1 and ATP6V0B and ATP6V0E1 and ATP6V1F) or (TCIRG1 and ATP6V1G3 and ATP6V0D2 and ATP6V1D and ATP6V1H and ATP6V1A and ATP6V1B2 and ATP6V0C and ATP6V1C1 and ATP6V0B and ATP6V0E1 and ATP6V1E2 and ATP6V1F) or (TCIRG1 and ATP6V1G3 and ATP6V0D2 and ATP6V1D and ATP6V1H and ATP6V1A and ATP6V1B1 and ATP6V0C and ATP6V1C1 and ATP6V1E1 and ATP6V0B and ATP6V0E1 and ATP6V1F) or (TCIRG1 and ATP6V1G3 and ATP6V0D2 and ATP6V1D and ATP6V1H and ATP6V1A and ATP6V1B1 and ATP6V0C and ATP6V1C1 and ATP6V0B and ATP6V0E1 and ATP6V1E2 and ATP6V1F) or (TCIRG1 and ATP6V1G3 and ATP6V0D2 and ATP6V1D and ATP6V1H and ATP6V1A and ATP6V1B1 and ATP6V0C and ATP6V1C1 and ATP6V1E1 and ATP6V0B and ATP6V0E1 and ATP6V1F) or (TCIRG1 and ATP6V1G3 and ATP6V0D2 and ATP6V1D and ATP6V1H and ATP6V1A and ATP6V1B1 and ATP6V0C and ATP6V1C1 and ATP6V0B and ATP6V0E1 and ATP6V1E2 and ATP6V1F) or (TCIRG1 and ATP6V1G3 and ATP6V0D2 and ATP6V1D and ATP6V1H and ATP6V1A and ATP6V1B2 and ATP6V0C and ATP6V1C1 and ATP6V1E1 and ATP6V0B and ATP6V0E1 and ATP6V1F) or (TCIRG1 and ATP6V1G3 and ATP6V0D2 and ATP6V1D and ATP6V1H and ATP6V1A and ATP6V1B2 and ATP6V0C and ATP6V1C1 and ATP6V0B and ATP6V0E1 and ATP6V1E2 and ATP6V1F) or (TCIRG1 and ATP6V1G3 and ATP6V0D2 and ATP6V1D and ATP6V1H and ATP6V1A and ATP6V1B2 and ATP6V0C and ATP6V1C1 and ATP6V1E1 and ATP6V0B and ATP6V0E1 and ATP6V1F) or (TCIRG1 and ATP6V1G3 and ATP6V0D2 and ATP6V1D and ATP6V1H and ATP6V1A and ATP6V1B2 and ATP6V0C and ATP6V1C1 and ATP6V0B and ATP6V0E1 and ATP6V1E2 and ATP6V1F) or (TCIRG1 and ATP6V1G3 and ATP6V1C2 and ATP6V1D and ATP6V1H and ATP6V1A and ATP6V1B1 and ATP6V0C and ATP6V1E1 and ATP6V0B and ATP6V0E1 and ATP6V0D1 and ATP6V1F) or (TCIRG1 and ATP6V1G3 and ATP6V1C2 and ATP6V1D and ATP6V1H and ATP6V1A and ATP6V1B1 and ATP6V0C and ATP6V0B and ATP6V0E1 and ATP6V1E2 and ATP6V0D1 and ATP6V1F) or (TCIRG1 and ATP6V1G3 and ATP6V1C2 and ATP6V1D and ATP6V1H and ATP6V1A and ATP6V1B2 and ATP6V0C and ATP6V1E1 and ATP6V0B and ATP6V0E1 and ATP6V0D1 and ATP6V1F) or (TCIRG1 and ATP6V1G3 and ATP6V1C2 and ATP6V1D and ATP6V1H and ATP6V1A and ATP6V1B2 and ATP6V0C and ATP6V0B and ATP6V0E1 and ATP6V1E2 and ATP6V0D1 and ATP6V1F) or (TCIRG1 and ATP6V1G3 and ATP6V1C2 and ATP6V1D and ATP6V1H and ATP6V1A and ATP6V1B1 and ATP6V0C and ATP6V1E1 and ATP6V0B and ATP6V0E1 and ATP6V0D1 and ATP6V1F) or (TCIRG1 and ATP6V1G3 and ATP6V1C2 and ATP6V1D and ATP6V1H and ATP6V1A and ATP6V1B1 and ATP6V0C and ATP6V0B and ATP6V0E1 and ATP6V1E2 and ATP6V0D1 and ATP6V1F) or (TCIRG1 and ATP6V1G3 and ATP6V1C2 and ATP6V1D and ATP6V1H and ATP6V1A and ATP6V1B2 and ATP6V0C and ATP6V1E1 and ATP6V0B and ATP6V0E1 and ATP6V0D1 and ATP6V1F) or (TCIRG1 and ATP6V1G3 and ATP6V1C2 and ATP6V1D and ATP6V1H and ATP6V1A and ATP6V1B2 and ATP6V0C and ATP6V0B and ATP6V0E1 and ATP6V1E2 and ATP6V0D1 and ATP6V1F) or (TCIRG1 and ATP6V1G3 and ATP6V1C2 and ATP6V1D and ATP6V1H and ATP6V1A and ATP6V1B1 and ATP6V0C and ATP6V1E1 and ATP6V0B and ATP6V0E1 and ATP6V0D1 and ATP6V1F) or (TCIRG1 and ATP6V1G3 and ATP6V1C2 and ATP6V1D and ATP6V1H and ATP6V1A and ATP6V1B1 and ATP6V0C and ATP6V0B and ATP6V0E1 and ATP6V1E2 and ATP6V0D1 and ATP6V1F) or (TCIRG1 and ATP6V1G3 and ATP6V1C2 and ATP6V1D and ATP6V1H and ATP6V1A and ATP6V1B2 and ATP6V0C and ATP6V1E1 and ATP6V0B and ATP6V0E1 and ATP6V0D1 and ATP6V1F) or (TCIRG1 and ATP6V1G3 and ATP6V1C2 and ATP6V1D and ATP6V1H and ATP6V1A and ATP6V1B2 and ATP6V0C and ATP6V0B and ATP6V0E1 and ATP6V1E2 and ATP6V0D1 and ATP6V1F) or (TCIRG1 and ATP6V1G3 and ATP6V1D and ATP6V1H and ATP6V1A and ATP6V1B1 and ATP6V0C and ATP6V1C1 and ATP6V1E1 and ATP6V0B and ATP6V0E1 and ATP6V0D1 and ATP6V1F) or (TCIRG1 and ATP6V1G3 and ATP6V1D and ATP6V1H and ATP6V1A and ATP6V1B1 and ATP6V0C and ATP6V1C1 and ATP6V0B and ATP6V0E1 and ATP6V1E2 and ATP6V0D1 and ATP6V1F) or (TCIRG1 and ATP6V1G3 and ATP6V1D and ATP6V1H and ATP6V1A and ATP6V1B1 and ATP6V0C and ATP6V1C1 and ATP6V1E1 and ATP6V0B and ATP6V0E1 and ATP6V0D1 and ATP6V1F) or (TCIRG1 and ATP6V1G3 and ATP6V1D and ATP6V1H and ATP6V1A and ATP6V1B1 and ATP6V0C and ATP6V1C1 and ATP6V0B and ATP6V0E1 and ATP6V1E2 and ATP6V0D1 and ATP6V1F) or (TCIRG1 and ATP6V1G3 and ATP6V1D and ATP6V1H and ATP6V1A and ATP6V1B2 and ATP6V0C and ATP6V1C1 and ATP6V1E1 and ATP6V0B and ATP6V0E1 and ATP6V0D1 and ATP6V1F) or (TCIRG1 and ATP6V1G3 and ATP6V1D and ATP6V1H and ATP6V1A and ATP6V1B2 and ATP6V0C and ATP6V1C1 and ATP6V0B and ATP6V0E1 and ATP6V1E2 and ATP6V0D1 and ATP6V1F) or (TCIRG1 and ATP6V1G3 and ATP6V1D and ATP6V1H and ATP6V1A and ATP6V1B2 and ATP6V0C and ATP6V1C1 and ATP6V1E1 and ATP6V0B and ATP6V0E1 and ATP6V0D1 and ATP6V1F) or (TCIRG1 and ATP6V1G3 and ATP6V1D and ATP6V1H and ATP6V1A and ATP6V1B2 and ATP6V0C and ATP6V1C1 and ATP6V0B and ATP6V0E1 and ATP6V1E2 and ATP6V0D1 and ATP6V1F) or (TCIRG1 and ATP6V1G3 and ATP6V1D and ATP6V1H and ATP6V1A and ATP6V1B1 and ATP6V0C and ATP6V1C1 and ATP6V1E1 and ATP6V0B and ATP6V0E1 and ATP6V0D1 and ATP6V1F) or (TCIRG1 and ATP6V1G3 and ATP6V1D and ATP6V1H and ATP6V1A and ATP6V1B1 and ATP6V0C and ATP6V1C1 and ATP6V0B and ATP6V0E1 and ATP6V1E2 and ATP6V0D1 and ATP6V1F) or (TCIRG1 and ATP6V1G3 and ATP6V1D and ATP6V1H and ATP6V1A and ATP6V1B1 and ATP6V0C and ATP6V1C1 and ATP6V1E1 and ATP6V0B and ATP6V0E1 and ATP6V0D1 and ATP6V1F) or (TCIRG1 and ATP6V1G3 and ATP6V1D and ATP6V1H and ATP6V1A and ATP6V1B1 and ATP6V0C and ATP6V1C1 and ATP6V0B and ATP6V0E1 and ATP6V1E2 and ATP6V0D1 and ATP6V1F) or (TCIRG1 and ATP6V1G3 and ATP6V1D and ATP6V1H and ATP6V1A and ATP6V1B2 and ATP6V0C and ATP6V1C1 and ATP6V1E1 and ATP6V0B and ATP6V0E1 and ATP6V0D1 and ATP6V1F) or (TCIRG1 and ATP6V1G3 and ATP6V1D and ATP6V1H and ATP6V1A and ATP6V1B2 and ATP6V0C and ATP6V1C1 and ATP6V0B and ATP6V0E1 and ATP6V1E2 and ATP6V0D1 and ATP6V1F) or (TCIRG1 and ATP6V1G3 and ATP6V1D and ATP6V1H and ATP6V1A and ATP6V1B2 and ATP6V0C and ATP6V1C1 and ATP6V1E1 and ATP6V0B and ATP6V0E1 and ATP6V0D1 and ATP6V1F) or (TCIRG1 and ATP6V1G3 and ATP6V1D and ATP6V1H and ATP6V1A and ATP6V1B2 and ATP6V0C and ATP6V1C1 and ATP6V0B and ATP6V0E1 and ATP6V1E2 and ATP6V0D1 and ATP6V1F) or (TCIRG1 and ATP6V1G3 and ATP6V1D and ATP6V1H and ATP6V1A and ATP6V1B1 and ATP6V0C and ATP6V1C1 and ATP6V1E1 and ATP6V0B and ATP6V0E1 and ATP6V0D1 and ATP6V1F) or (TCIRG1 and ATP6V1G3 and ATP6V1D and ATP6V1H and ATP6V1A and ATP6V1B1 and ATP6V0C and ATP6V1C1 and ATP6V0B and ATP6V0E1 and ATP6V1E2 and ATP6V0D1 and ATP6V1F) or (TCIRG1 and ATP6V1G3 and ATP6V1D and ATP6V1H and ATP6V1A and ATP6V1B1 and ATP6V0C and ATP6V1C1 and ATP6V1E1 and ATP6V0B and ATP6V0E1 and ATP6V0D1 and ATP6V1F) or (TCIRG1 and ATP6V1G3 and ATP6V1D and ATP6V1H and ATP6V1A and ATP6V1B1 and ATP6V0C and ATP6V1C1 and ATP6V0B and ATP6V0E1 and ATP6V1E2 and ATP6V0D1 and ATP6V1F) or (TCIRG1 and ATP6V1G3 and ATP6V1D and ATP6V1H and ATP6V1A and ATP6V1B2 and ATP6V0C and ATP6V1C1 and ATP6V1E1 and ATP6V0B and ATP6V0E1 and ATP6V0D1 and ATP6V1F) or (TCIRG1 and ATP6V1G3 and ATP6V1D and ATP6V1H and ATP6V1A and ATP6V1B2 and ATP6V0C and ATP6V1C1 and ATP6V0B and ATP6V0E1 and ATP6V1E2 and ATP6V0D1 and ATP6V1F) or (TCIRG1 and ATP6V1G3 and ATP6V1D and ATP6V1H and ATP6V1A and ATP6V1B2 and ATP6V0C and ATP6V1C1 and ATP6V1E1 and ATP6V0B and ATP6V0E1 and ATP6V0D1 and ATP6V1F) or (TCIRG1 and ATP6V1G3 and ATP6V1D and ATP6V1H and ATP6V1A and ATP6V1B2 and ATP6V0C and ATP6V1C1 and ATP6V0B and ATP6V0E1 and ATP6V1E2 and ATP6V0D1 and ATP6V1F) or (TCIRG1 and ATP6V0D2 and ATP6V1C2 and ATP6V1D and ATP6V1H and ATP6V1A and ATP6V1B1 and ATP6V0C and ATP6V1E1 and ATP6V0B and ATP6V1G2 and ATP6V0E1 and ATP6V1F) or (TCIRG1 and ATP6V0D2 and ATP6V1C2 and ATP6V1D and ATP6V1H and ATP6V1A and ATP6V1B1 and ATP6V0C and ATP6V1E1 and ATP6V0B and ATP6V1G2 and ATP6V0E1 and ATP6V1F) or (TCIRG1 and ATP6V0D2 and ATP6V1C2 and ATP6V1D and ATP6V1H and ATP6V1A and ATP6V1B1 and ATP6V0C and ATP6V1E1 and ATP6V0B and ATP6V0E1 and ATP6V1F and ATP6V1G1) or (TCIRG1 and ATP6V0D2 and ATP6V1C2 and ATP6V1D and ATP6V1H and ATP6V1A and ATP6V1B1 and ATP6V0C and ATP6V0B and ATP6V1G2 and ATP6V0E1 and ATP6V1E2 and ATP6V1F) or (TCIRG1 and ATP6V0D2 and ATP6V1C2 and ATP6V1D and ATP6V1H and ATP6V1A and ATP6V1B1 and ATP6V0C and ATP6V0B and ATP6V1G2 and ATP6V0E1 and ATP6V1E2 and ATP6V1F) or (TCIRG1 and ATP6V0D2 and ATP6V1C2 and ATP6V1D and ATP6V1H and ATP6V1A and ATP6V1B1 and ATP6V0C and ATP6V0B and ATP6V0E1 and ATP6V1E2 and ATP6V1F and ATP6V1G1) or (TCIRG1 and ATP6V0D2 and ATP6V1C2 and ATP6V1D and ATP6V1H and ATP6V1A and ATP6V1B2 and ATP6V0C and ATP6V1E1 and ATP6V0B and ATP6V1G2 and ATP6V0E1 and ATP6V1F) or (TCIRG1 and ATP6V0D2 and ATP6V1C2 and ATP6V1D and ATP6V1H and ATP6V1A and ATP6V1B2 and ATP6V0C and ATP6V1E1 and ATP6V0B and ATP6V1G2 and ATP6V0E1 and ATP6V1F) or (TCIRG1 and ATP6V0D2 and ATP6V1C2 and ATP6V1D and ATP6V1H and ATP6V1A and ATP6V1B2 and ATP6V0C and ATP6V1E1 and ATP6V0B and ATP6V0E1 and ATP6V1F and ATP6V1G1) or (TCIRG1 and ATP6V0D2 and ATP6V1C2 and ATP6V1D and ATP6V1H and ATP6V1A and ATP6V1B2 and ATP6V0C and ATP6V0B and ATP6V1G2 and ATP6V0E1 and ATP6V1E2 and ATP6V1F) or (TCIRG1 and ATP6V0D2 and ATP6V1C2 and ATP6V1D and ATP6V1H and ATP6V1A and ATP6V1B2 and ATP6V0C and ATP6V0B and ATP6V1G2 and ATP6V0E1 and ATP6V1E2 and ATP6V1F) or (TCIRG1 and ATP6V0D2 and ATP6V1C2 and ATP6V1D and ATP6V1H and ATP6V1A and ATP6V1B2 and ATP6V0C and ATP6V0B and ATP6V0E1 and ATP6V1E2 and ATP6V1F and ATP6V1G1) or (TCIRG1 and ATP6V0D2 and ATP6V1C2 and ATP6V1D and ATP6V1H and ATP6V1A and ATP6V1B1 and ATP6V0C and ATP6V1E1 and ATP6V0B and ATP6V1G2 and ATP6V0E1 and ATP6V1F) or (TCIRG1 and ATP6V0D2 and ATP6V1C2 and ATP6V1D and ATP6V1H and ATP6V1A and ATP6V1B1 and ATP6V0C and ATP6V1E1 and ATP6V0B and ATP6V1G2 and ATP6V0E1 and ATP6V1F) or (TCIRG1 and ATP6V0D2 and ATP6V1C2 and ATP6V1D and ATP6V1H and ATP6V1A and ATP6V1B1 and ATP6V0C and ATP6V1E1 and ATP6V0B and ATP6V0E1 and ATP6V1F and ATP6V1G1) or (TCIRG1 and ATP6V0D2 and ATP6V1C2 and ATP6V1D and ATP6V1H and ATP6V1A and ATP6V1B1 and ATP6V0C and ATP6V0B and ATP6V1G2 and ATP6V0E1 and ATP6V1E2 and ATP6V1F) or (TCIRG1 and ATP6V0D2 and ATP6V1C2 and ATP6V1D and ATP6V1H and ATP6V1A and ATP6V1B1 and ATP6V0C and ATP6V0B and ATP6V1G2 and ATP6V0E1 and ATP6V1E2 and ATP6V1F) or (TCIRG1 and ATP6V0D2 and ATP6V1C2 and ATP6V1D and ATP6V1H and ATP6V1A and ATP6V1B1 and ATP6V0C and ATP6V0B and ATP6V0E1 and ATP6V1E2 and ATP6V1F and ATP6V1G1) or (TCIRG1 and ATP6V0D2 and ATP6V1C2 and ATP6V1D and ATP6V1H and ATP6V1A and ATP6V1B2 and ATP6V0C and ATP6V1E1 and ATP6V0B and ATP6V1G2 and ATP6V0E1 and ATP6V1F) or (TCIRG1 and ATP6V0D2 and ATP6V1C2 and ATP6V1D and ATP6V1H and ATP6V1A and ATP6V1B2 and ATP6V0C and ATP6V1E1 and ATP6V0B and ATP6V1G2 and ATP6V0E1 and ATP6V1F) or (TCIRG1 and ATP6V0D2 and ATP6V1C2 and ATP6V1D and ATP6V1H and ATP6V1A and ATP6V1B2 and ATP6V0C and ATP6V1E1 and ATP6V0B and ATP6V0E1 and ATP6V1F and ATP6V1G1) or (TCIRG1 and ATP6V0D2 and ATP6V1C2 and ATP6V1D and ATP6V1H and ATP6V1A and ATP6V1B2 and ATP6V0C and ATP6V0B and ATP6V1G2 and ATP6V0E1 and ATP6V1E2 and ATP6V1F) or (TCIRG1 and ATP6V0D2 and ATP6V1C2 and ATP6V1D and ATP6V1H and ATP6V1A and ATP6V1B2 and ATP6V0C and ATP6V0B and ATP6V1G2 and ATP6V0E1 and ATP6V1E2 and ATP6V1F) or (TCIRG1 and ATP6V0D2 and ATP6V1C2 and ATP6V1D and ATP6V1H and ATP6V1A and ATP6V1B2 and ATP6V0C and ATP6V0B and ATP6V0E1 and ATP6V1E2 and ATP6V1F and ATP6V1G1) or (TCIRG1 and ATP6V0D2 and ATP6V1C2 and ATP6V1D and ATP6V1H and ATP6V1A and ATP6V1B1 and ATP6V0C and ATP6V1E1 and ATP6V0B and ATP6V1G2 and ATP6V0E1 and ATP6V1F) or (TCIRG1 and ATP6V0D2 and ATP6V1C2 and ATP6V1D and ATP6V1H and ATP6V1A and ATP6V1B1 and ATP6V0C and ATP6V1E1 and ATP6V0B and ATP6V1G2 and ATP6V0E1 and ATP6V1F) or (TCIRG1 and ATP6V0D2 and ATP6V1C2 and ATP6V1D and ATP6V1H and ATP6V1A and ATP6V1B1 and ATP6V0C and ATP6V1E1 and ATP6V0B and ATP6V0E1 and ATP6V1F and ATP6V1G1) or (TCIRG1 and ATP6V0D2 and ATP6V1C2 and ATP6V1D and ATP6V1H and ATP6V1A and ATP6V1B1 and ATP6V0C and ATP6V0B and ATP6V1G2 and ATP6V0E1 and ATP6V1E2 and ATP6V1F) or (TCIRG1 and ATP6V0D2 and ATP6V1C2 and ATP6V1D and ATP6V1H and ATP6V1A and ATP6V1B1 and ATP6V0C and ATP6V0B and ATP6V1G2 and ATP6V0E1 and ATP6V1E2 and ATP6V1F) or (TCIRG1 and ATP6V0D2 and ATP6V1C2 and ATP6V1D and ATP6V1H and ATP6V1A and ATP6V1B1 and ATP6V0C and ATP6V0B and ATP6V0E1 and ATP6V1E2 and ATP6V1F and ATP6V1G1) or (TCIRG1 and ATP6V0D2 and ATP6V1C2 and ATP6V1D and ATP6V1H and ATP6V1A and ATP6V1B2 and ATP6V0C and ATP6V1E1 and ATP6V0B and ATP6V1G2 and ATP6V0E1 and ATP6V1F) or (TCIRG1 and ATP6V0D2 and ATP6V1C2 and ATP6V1D and ATP6V1H and ATP6V1A and ATP6V1B2 and ATP6V0C and ATP6V1E1 and ATP6V0B and ATP6V1G2 and ATP6V0E1 and ATP6V1F) or (TCIRG1 and ATP6V0D2 and ATP6V1C2 and ATP6V1D and ATP6V1H and ATP6V1A and ATP6V1B2 and ATP6V0C and ATP6V1E1 and ATP6V0B and ATP6V0E1 and ATP6V1F and ATP6V1G1) or (TCIRG1 and ATP6V0D2 and ATP6V1C2 and ATP6V1D and ATP6V1H and ATP6V1A and ATP6V1B2 and ATP6V0C and ATP6V0B and ATP6V1G2 and ATP6V0E1 and ATP6V1E2 and ATP6V1F) or (TCIRG1 and ATP6V0D2 and ATP6V1C2 and ATP6V1D and ATP6V1H and ATP6V1A and ATP6V1B2 and ATP6V0C and ATP6V0B and ATP6V1G2 and ATP6V0E1 and ATP6V1E2 and ATP6V1F) or (TCIRG1 and ATP6V0D2 and ATP6V1C2 and ATP6V1D and ATP6V1H and ATP6V1A and ATP6V1B2 and ATP6V0C and ATP6V0B and ATP6V0E1 and ATP6V1E2 and ATP6V1F and ATP6V1G1) or (TCIRG1 and ATP6V0D2 and ATP6V1D and ATP6V1H and ATP6V1A and ATP6V1B1 and ATP6V0C and ATP6V1C1 and ATP6V1E1 and ATP6V0B and ATP6V1G2 and ATP6V0E1 and ATP6V1F) or (TCIRG1 and ATP6V0D2 and ATP6V1D and ATP6V1H and ATP6V1A and ATP6V1B1 and ATP6V0C and ATP6V1C1 and ATP6V1E1 and ATP6V0B and ATP6V1G2 and ATP6V0E1 and ATP6V1F) or (TCIRG1 and ATP6V0D2 and ATP6V1D and ATP6V1H and ATP6V1A and ATP6V1B1 and ATP6V0C and ATP6V1C1 and ATP6V1E1 and ATP6V0B and ATP6V0E1 and ATP6V1F and ATP6V1G1) or (TCIRG1 and ATP6V0D2 and ATP6V1D and ATP6V1H and ATP6V1A and ATP6V1B1 and ATP6V0C and ATP6V1C1 and ATP6V0B and ATP6V1G2 and ATP6V0E1 and ATP6V1E2 and ATP6V1F) or (TCIRG1 and ATP6V0D2 and ATP6V1D and ATP6V1H and ATP6V1A and ATP6V1B1 and ATP6V0C and ATP6V1C1 and ATP6V0B and ATP6V1G2 and ATP6V0E1 and ATP6V1E2 and ATP6V1F) or (TCIRG1 and ATP6V0D2 and ATP6V1D and ATP6V1H and ATP6V1A and ATP6V1B1 and ATP6V0C and ATP6V1C1 and ATP6V0B and ATP6V0E1 and ATP6V1E2 and ATP6V1F and ATP6V1G1) or (TCIRG1 and ATP6V0D2 and ATP6V1D and ATP6V1H and ATP6V1A and ATP6V1B1 and ATP6V0C and ATP6V1C1 and ATP6V1E1 and ATP6V0B and ATP6V1G2 and ATP6V0E1 and ATP6V1F) or (TCIRG1 and ATP6V0D2 and ATP6V1D and ATP6V1H and ATP6V1A and ATP6V1B1 and ATP6V0C and ATP6V1C1 and ATP6V1E1 and ATP6V0B and ATP6V1G2 and ATP6V0E1 and ATP6V1F) or (TCIRG1 and ATP6V0D2 and ATP6V1D and ATP6V1H and ATP6V1A and ATP6V1B1 and ATP6V0C and ATP6V1C1 and ATP6V1E1 and ATP6V0B and ATP6V0E1 and ATP6V1F and ATP6V1G1) or (TCIRG1 and ATP6V0D2 and ATP6V1D and ATP6V1H and ATP6V1A and ATP6V1B1 and ATP6V0C and ATP6V1C1 and ATP6V0B and ATP6V1G2 and ATP6V0E1 and ATP6V1E2 and ATP6V1F) or (TCIRG1 and ATP6V0D2 and ATP6V1D and ATP6V1H and ATP6V1A and ATP6V1B1 and ATP6V0C and ATP6V1C1 and ATP6V0B and ATP6V1G2 and ATP6V0E1 and ATP6V1E2 and ATP6V1F) or (TCIRG1 and ATP6V0D2 and ATP6V1D and ATP6V1H and ATP6V1A and ATP6V1B1 and ATP6V0C and ATP6V1C1 and ATP6V0B and ATP6V0E1 and ATP6V1E2 and ATP6V1F and ATP6V1G1) or (TCIRG1 and ATP6V0D2 and ATP6V1D and ATP6V1H and ATP6V1A and ATP6V1B2 and ATP6V0C and ATP6V1C1 and ATP6V1E1 and ATP6V0B and ATP6V1G2 and ATP6V0E1 and ATP6V1F) or (TCIRG1 and ATP6V0D2 and ATP6V1D and ATP6V1H and ATP6V1A and ATP6V1B2 and ATP6V0C and ATP6V1C1 and ATP6V1E1 and ATP6V0B and ATP6V1G2 and ATP6V0E1 and ATP6V1F) or (TCIRG1 and ATP6V0D2 and ATP6V1D and ATP6V1H and ATP6V1A and ATP6V1B2 and